Cardiolipin Biosynthesis CL(a-13:0/i-13:0/22:0/23:0) (SMP0379318)

Organism: Homo sapiens
Category: Metabolite Pathway / Metabolic

Summary
Cardiolipin (CL) is an important component of the inner mitochondrial membrane where it constitutes about 20% of the total lipid composition. It is essential for the optimal function of numerous enzymes that are involved in mitochondrial energy metabolism (Wikipedia). Cardiolipin biosynthesis occurs mainly in the mitochondria, but there also exists an alternative synthesis route for CDP-diacylglycerol that takes place in the endoplasmic reticulum. This second route may supplement this pathway. All membrane-localized enzymes are coloured dark green in the image. First, dihydroxyacetone phosphate (or glycerone phosphate) from glycolysis is used by the cytosolic enzyme glycerol-3-phosphate dehydrogenase [NAD(+)] to synthesize sn-glycerol 3-phosphate. Second, the mitochondrial outer membrane enzyme glycerol-3-phosphate acyltransferase esterifies an acyl-group to the sn-1 position of sn-glycerol 3-phosphate to form 1-acyl-sn-glycerol 3-phosphate (lysophosphatidic acid or LPA). Third, the enzyme 1-acyl-sn-glycerol-3-phosphate acyltransferase converts LPA into phosphatidic acid (PA or 1,2-diacyl-sn-glycerol 3-phosphate) by esterifying an acyl-group to the sn-2 position of the glycerol backbone. PA is then transferred to the inner mitochondrial membrane to continue cardiolipin synthesis. Fourth, magnesium-dependent phosphatidate cytidylyltransferase catalyzes the conversion of PA into CDP-diacylglycerol. Fifth, CDP-diacylglycerol--glycerol-3-phosphate 3-phosphatidyltransferase synthesizes phosphatidylglycerophosphate (PGP). Sixth, phosphatidylglycerophosphatase and protein-tyrosine phosphatase dephosphorylates PGP to form phosphatidylglycerol (PG). Last, cardiolipin synthase catalyzes the synthesis of cardiolipin by transferring a phosphatidyl group from a second CDP-diacylglycerol to PG. It requires a divalent metal cation cofactor.

References
PMID 16678169, PMID 21173190, PMID 22409430, PMID 16460752, PMID 24549054, PMID 7772607, PMID 14702039, PMID 17974005